blankName (QuantitativeBiology/ai-hackathon-humangem): Beta oxidation of unsaturated fatty acids (n-9) (mitochondrial)
Organism: Homo sapiens
21 reactions and 12 genes.

1. MAR03218, EC 1.3.8.7, 1.3.8.8, 1.3.8.9, 1.3.99.-
   (13Z)-docosenoyl-CoA + FAD → FADH2 + trans,cis-2,13-docosadienoyl-CoA  (mitochondria)
   Genes: ACADVL or ACADL or ACADM or ACAD9

2. MAR03219, EC 4.2.1.17
   H2O + trans,cis-2,13-docosadienoyl-CoA → 3(S)-hydroxy-13-cis-docosenoyl-CoA  (mitochondria)
   Genes: HADHA

3. MAR03220, EC 1.1.1.35, 1.1.1.211
   3(S)-hydroxy-13-cis-docosenoyl-CoA + NAD+ → 3-oxo-13cis-docosenoyl-CoA + H+ + NADH  (mitochondria)
   Genes: HSD17B10 and HADHA and HADH

4. MAR03221, EC 2.3.1.16, 1.1.1.211
   3-oxo-13cis-docosenoyl-CoA + CoA → (11Z)-eicosenoyl-CoA + acetyl-CoA  (mitochondria)
   Genes: HADHA and HADHB and ACAA2

5. MAR03222, EC 1.3.8.7, 1.3.8.8, 1.3.8.9, 1.3.99.-
   (11Z)-eicosenoyl-CoA + FAD → FADH2 + trans,cis-2,11-eicosadienoyl-CoA  (mitochondria)
   Genes: ACADVL or ACADL or ACADM or ACAD9

6. MAR03223, EC 4.2.1.17
   H2O + trans,cis-2,11-eicosadienoyl-CoA → 3(S)-hydroxy-11-cis-eicosenoyl-CoA  (mitochondria)
   Genes: HADHA

7. MAR03224, EC 1.1.1.35, 1.1.1.211
   3(S)-hydroxy-11-cis-eicosenoyl-CoA + NAD+ → 3-oxo-11-cis-eicosenoyl-CoA + H+ + NADH  (mitochondria)
   Genes: HSD17B10 and HADHA and HADH

8. MAR03225, EC 2.3.1.16, 1.1.1.211
   3-oxo-11-cis-eicosenoyl-CoA + CoA → acetyl-CoA + oleoyl-CoA  (mitochondria)
   Genes: HADHA and HADHB and ACAA2

9. MAR03226, EC 1.3.8.7, 1.3.8.8, 1.3.8.9, 1.3.99.-
   FAD + oleoyl-CoA → FADH2 + trans,cis-octadeca-2,9-dienoyl-CoA  (mitochondria)
   Genes: ACADVL or ACADL or ACADM or ACAD9

10. MAR03227, EC 4.2.1.17
   H2O + trans,cis-octadeca-2,9-dienoyl-CoA → (S)-3-hydroxyoleyleoyl-CoA  (mitochondria)
   Genes: HADHA

11. MAR03228, EC 1.1.1.35, 1.1.1.211
   (S)-3-hydroxyoleyleoyl-CoA + NAD+ → 3-oxooleoyl-CoA + H+ + NADH  (mitochondria)
   Genes: HSD17B10 and HADHA and HADH

12. MAR03229, EC 2.3.1.16, 1.1.1.211
   3-oxooleoyl-CoA + CoA → 7-hexadecenoyl-CoA + acetyl-CoA  (mitochondria)
   Genes: HADHA and HADHB and ACAA2

13. MAR03230, EC 1.3.8.7, 1.3.8.8, 1.3.8.9, 1.3.99.-
   7-hexadecenoyl-CoA + FAD → FADH2 + trans,cis-hexadeca-2,7-dienoyl-CoA  (mitochondria)
   Genes: ACADVL or ACADL or ACADM or ACAD9
   Evidence: PMID 1047780, 8973539, 11135616

14. MAR03231, EC 4.2.1.17
   H2O + trans,cis-hexadeca-2,7-dienoyl-CoA → (S)-3-hydroxy-7-hexadecenoyl-CoA  (mitochondria)
   Genes: HADHA
   Evidence: PMID 9920399, 10407780, 9568246, 7923814

15. MAR03232, EC 1.1.1.35, 1.1.1.211
   (S)-3-hydroxy-7-hexadecenoyl-CoA + NAD+ → 3-oxo-7-hexadecenoyl-CoA + H+ + NADH  (mitochondria)
   Genes: HSD17B10 and HADHA and HADH
   Evidence: PMID 7923814, 8319713, 11427448, 9920399

16. MAR03233, EC 2.3.1.16, 1.1.1.211
   3-oxo-7-hexadecenoyl-CoA + CoA → 5-tetradecenoyl-CoA + acetyl-CoA  (mitochondria)
   Genes: HADHA and HADHB and ACAA2
   Evidence: PMID 7923814, 9920399, 9568246

17. MAR03234, EC 1.3.8.7, 1.3.8.8, 1.3.8.9, 1.3.99.-
   5-tetradecenoyl-CoA + FAD → FADH2 + trans,cis-myristo-2,5-dienoyl-CoA  (mitochondria)
   Genes: ACADVL or ACADL or ACADM or ACAD9
   Evidence: PMID 1047780, 8973539, 11135616

18. MAR03235, EC 4.2.1.17
   H2O + trans,cis-myristo-2,5-dienoyl-CoA → cis-(3S)-hydroxytetradec-5-enoyl-CoA  (mitochondria)
   Genes: HADHA
   Evidence: PMID 9568246, 7923814, 9920399, 10407780

19. MAR03236, EC 1.1.1.35, 1.1.1.211
   cis-(3S)-hydroxytetradec-5-enoyl-CoA + NAD+ → 3-oxomyrist-5-enoyl-CoA + H+ + NADH  (mitochondria)
   Genes: HSD17B10 and HADHA and HADH
   Evidence: PMID 8319713, 11427448, 9920399, 7923814

20. MAR03237, EC 2.3.1.16, 1.1.1.211
   3-oxomyrist-5-enoyl-CoA + CoA → (3Z)-dodecenoyl-CoA + acetyl-CoA  (mitochondria)
   Genes: HADHA and HADHB and ACAA2
   Evidence: PMID 9920399, 9568246, 7923814

21. 3-cis-Dodecenoyl-CoA delta3-cis-delta2-trans-isomerase, EC 5.3.3.8, 5.3.3.-
   (2E)-dodecenoyl-CoA ⇌ (3Z)-dodecenoyl-CoA  (mitochondria)
   Genes: ECH1 or ECI1 or ECI2
   Evidence: PMID 8486162

Genes: ACADVL, ACADL, ACADM, ACAD9, HADHA, HSD17B10, HADH, HADHB, ACAA2, ECH1, ECI1, ECI2